Lipopolysaccharide biosynthesis in Helicobacter pylori SJM180
Subsystem of AGORA2 Helicobacter pylori SJM180, a genome-scale metabolic model of Helicobacter pylori SJM180, version 2.01. It holds 31 reactions and 20 genes.
Reactions are grouped by the subsystem they have in other AGORA2 strains.

- D-Arabinose 5-phosphate + H2O + Phosphoenolpyruvate ⇌ 3-Deoxy-D-manno-octulosonate 8-phosphate + phosphate in the cytoplasm. 3-deoxy-D-manno-octulosonic-acid 8-phosphate synthease, reversible (EC 2.5.1.55), encoded by HPSJM_RS00015. MetaNetX MNXR3176.
- H2O + 3-Deoxy-D-manno-octulosonate 8-phosphate → 3-Deoxy-D-manno-2-octulosonate + phosphate in the cytoplasm. 3-deoxy-manno-octulosonate-8-phosphatase (EC 3.1.3.45), encoded by HPSJM_RS07820 or WP_000593694.1. MetaNetX MNXR3175.
- CTP + 3-Deoxy-D-manno-2-octulosonate → CMP-3-deoxy-D-manno-octulosonate + Diphosphate in the cytoplasm. 3-deoxy-manno-octulosonate cytidylyltransferase (EC 2.7.7.38), encoded by HPSJM_RS01190 or HPSJM_RS01110 or WP_000656935.1. MetaNetX MNXR69298.
- CMP-3-deoxy-D-manno-octulosonate + KDO-lipid IV(A) ⇌ CMP + H+ + KDO(2)-lipid IV(A) in the cytoplasm. 3-deoxy-D-manno-octulosonic acid transferase (EC 2.4.99.13), no gene assigned. MetaNetX MNXR3620.
- Dodecanoyl-ACP (n-C12:0ACP) + KDO(2)-lipid IV(A) → acyl carrier protein + KDO(2)-lipid IV(A) with laurate in the cytoplasm. Endotoxin Synthesis (lauroyl transferase) (EC 2.3.1.-), encoded by HPSJM_RS01430. MetaNetX MNXR37169.
- KDO(2)-lipid IV(A) with laurate + Myristoyl-ACP (n-C14:0ACP) → acyl carrier protein + KDO(2)-lipid (A) in the cytoplasm. Endotoxin Synthesis (myristoyl transferase) (EC 2.3.1.-), no gene assigned. MetaNetX MNXR26675.
- ADP-L-glycero-D-manno-heptose + KDO(2)-lipid (A) → ADP + H+ + heptosyl-kdo2-lipidA in the cytoplasm. heptosyltransferase I (LPS core synthesis) (EC 2.4.1.-), encoded by WP_000684659.1 or HPSJM_RS01425. MetaNetX MNXR2941.
- ADP-L-glycero-D-manno-heptose + heptosyl-kdo2-lipidA → ADP + H+ + heptosyl-heptosyl-kdo2-lipidA in the cytoplasm. heptosyltransferase II (LPS core synthesis) (EC 2.4.1.-), encoded by HPSJM_RS05725 or HPSJM_RS06230. MetaNetX MNXR2942.
- ATP + heptosyl-heptosyl-kdo2-lipidA → ADP + H+ + phospho-heptosyl-heptosyl-kdo2-lipidA in the cytoplasm. LPS heptose kinase I (LPS core synthesis) (EC 2.7.1.166), no gene assigned. MetaNetX MNXR69227.
- ADP-L-glycero-D-manno-heptose + phospho-heptosyl-heptosyl-kdo2-lipidA → ADP + H+ + heptosyl-phospho-heptosyl-heptosyl-kdo2-lipidA in the cytoplasm. heptosyltransferase III (LPS core synthesis) (EC 2.4.1.-), no gene assigned. MetaNetX MNXR83108.
- ATP + heptosyl-phospho-heptosyl-heptosyl-kdo2-lipidA → ADP + H+ + phospho-heptosyl-phospho-heptosyl-heptosyl-kdo2-lipidA in the cytoplasm. LPS heptose kinase II (LPS core synthesis) (EC 2.7.1.167), no gene assigned. MetaNetX MNXR69228.
- CMP-3-deoxy-D-manno-octulosonate + phospho-heptosyl-phospho-heptosyl-heptosyl-kdo2-lipidA → CMP + H+ + kdo-phospho-heptosyl-phospho-heptosyl-heptosyl-kdo2-lipidA in the cytoplasm. 3-deoxy-D-manno-octulosonic acid transferase III (LPS core biosynthesis) (EC 2.4.99.12), no gene assigned. MetaNetX MNXR69478.
- dTDP-L-rhamnose + kdo-phospho-heptosyl-phospho-heptosyl-heptosyl-kdo2-lipidA → dTDP + H+ + inner core oligosaccharide lipid A (E coli) in the cytoplasm. rhamnosyltransferase I (LPS core biosynthesis) (EC 2.4.1.-), no gene assigned. MetaNetX MNXR94267.
- inner core oligosaccharide lipid A (E coli) + UDPglucose → glucosyl-inner core oligosaccharide lipid A + H+ + UDP in the cytoplasm. glucosyltransferase I (LPS core synthesis) (EC 2.4.1.-), no gene assigned. MetaNetX MNXR94192.
- glucosyl-inner core oligosaccharide lipid A + UDPglucose → galactosyl-glucosyl-inner core oligosaccharide lipid A + H+ + UDP in the cytoplasm. galactosyltransferase I (LPS core synthesis) (EC 2.4.1.-), no gene assigned. MetaNetX MNXR69104.
- galactosyl-glucosyl-inner core oligosaccharide lipid A + UDPglucose → glucosyl-galactosyl-glucosyl-inner core oligosaccharide lipid A + H+ + UDP in the cytoplasm. glucosyltransferase II (LPS core synthesis) (EC 2.4.1.-), no gene assigned. MetaNetX MNXR69158.
- glucosyl-galactosyl-glucosyl-inner core oligosaccharide lipid A + UDPglucose → glucosyl-glucosyl-galactosyl-glucosyl-inner core oligosaccharide lipid A + H+ + UDP in the cytoplasm. glucosyltransferase III (LPS core synthesis) (EC 2.4.1.-), no gene assigned. MetaNetX MNXR69159.
- ADP-L-glycero-D-manno-heptose + glucosyl-glucosyl-galactosyl-glucosyl-inner core oligosaccharide lipid A → ADP + core oligosaccharide lipid A + H+ in the cytoplasm. heptosyltransferase IV (LPS core synthesis) (EC 2.4.1.56), no gene assigned. MetaNetX MNXR83109.
- CMP-3-deoxy-D-manno-octulosonate + 2,3,23-Tetrakis(beta-hydroxymyristoyl)-D-glucosaminyl-1,6-beta-D-glucosamine 1,4-bisphosphate → CMP + H+ + KDO-lipid IV(A) in the cytoplasm. 3-deoxy-D-manno-octulosonic acid transferase (EC 2.4.99.12), no gene assigned. MetaNetX MNXR3619.
- D-Arabinose + Pyruvate → 3-Deoxy-D-manno-2-octulosonate in the cytoplasm. 3-Deoxy-D-manno-octulosonate synthase (EC 4.1.2.23), no gene assigned. MetaNetX MNXR7083.
- Sedoheptulose 7-phosphate ⇌ D-Glycero-D-manno-heptose 7-phosphate in the cytoplasm. sedoheptulose 7-phosphate isomerase (reversible) (EC 5.3.1.-), no gene assigned. MetaNetX MNXR19002.
- ATP + D-Glycero-D-manno-heptose 7-phosphate → ADP + D-Glycero-D-manno-heptose 1,7-bisphosphate + H+ in the cytoplasm. D-glycero-D-manno-heptose 7-phosphate kinase (EC 2.7.1.167, 2.7.7.70), no gene assigned. MetaNetX MNXR58824.
- D-Glycero-D-manno-heptose 1,7-bisphosphate + H2O → D-Glycero-D-manno-heptose 1-phosphate + phosphate in the cytoplasm. D-glycero-D-manno-heptose 1,7-bisphosphate phosphatase (EC 3.1.3.82, 3.1.3.83), encoded by HPSJM_RS04185. MetaNetX MNXR2786.
- ATP + D-Glycero-D-manno-heptose 1-phosphate + H+ → ADP-D-glycero-D-manno-heptose + Diphosphate in the cytoplasm. D-glycero-D-manno-hepose 1-phosphate adenyltransferase (EC 2.7.1.167, 2.7.7.70), no gene assigned. MetaNetX MNXR74523.
- ADP-D-glycero-D-manno-heptose → ADP-L-glycero-D-manno-heptose in the cytoplasm. ADP-D-glycero-D-manno-heptose epimerase (EC 5.1.3.20), encoded by HPSJM_RS04180. MetaNetX MNXR74422.
- dTDP-4-dehydro-6-deoxy-L-mannose(2-) + H+ + NADPH ⇌ dTDP-L-rhamnose + NADP+ in the cytoplasm. dTDP-4-dehydrorhamnose reductase, reversible (EC 1.1.1.133), no gene assigned. MetaNetX MNXR69950.
- H2O + UDP-3-O-(3-hydroxytetradecanoyl)-N-acetylglucosamine → Acetate + UDP-3-O-(3-hydroxytetradecanoyl)-D-glucosamine in the cytoplasm. UDP-3-O-acetylglucosamine deacetylase (EC 3.5.1.108), encoded by WP_000815282.1 or HPSJM_RS01990. MetaNetX MNXR56025.
- (R)-3-Hydroxytetradecanoyl-[acyl-carrier protein] + UDP-3-O-(3-hydroxytetradecanoyl)-D-glucosamine → acyl carrier protein + H+ + UDP-2,3-bis(3-hydroxytetradecanoyl)glucosamine in the cytoplasm. UDP-3-O-(3-hydroxymyristoyl)glucosamine acyltransferase (EC 2.3.1.191), encoded by HPSJM_RS01010. MetaNetX MNXR38093.
- 2,3-Bis(3-hydroxytetradecanoyl)-beta-D-glucosaminyl 1-phosphate + UDP-2,3-bis(3-hydroxytetradecanoyl)glucosamine → H+ + Lipid A Disaccharide + UDP in the cytoplasm. Lipid A disaccaride synthase (EC 2.4.1.182), encoded by WP_001142218.1 or HPSJM_RS04220. MetaNetX MNXR55674.
- ATP + Lipid A Disaccharide → ADP + H+ + 2,3,23-Tetrakis(beta-hydroxymyristoyl)-D-glucosaminyl-1,6-beta-D-glucosamine 1,4-bisphosphate in the cytoplasm. Tetraacyldisaccharide 4kinase (EC 2.7.1.130), encoded by WP_000833901.1 or HPSJM_RS01675. MetaNetX MNXR5010.
- H2O + UDP-2,3-bis(3-hydroxytetradecanoyl)glucosamine → 2 H+ + 2,3-Bis(3-hydroxytetradecanoyl)-beta-D-glucosaminyl 1-phosphate + UMP in the cytoplasm. UDP-sugar hydrolase (EC 3.6.1.45), no gene assigned. MetaNetX MNXR5314.